Aminobenzoate degradation in Bacteroides fragilis 1 (metagenomic species pangenome msp_0010)
Subsystem of Gut microbiome atlas model msp_0010, a genome-scale metabolic model of Bacteroides fragilis 1 (metagenomic species pangenome msp_0010). It holds 4 reactions.
The model file names no subsystems; reactions are grouped by the subsystem or pathway that their identifiers have in BiGG, VMH, KEGG or MetaCyc, so a group may be only a fragment of its pathway.

1. 4-Hydroxybenzoate carboxy-lyase (rxn00921), EC 4.1.1.61
   H+ + 4-Hydroxybenzoate → CO2 + Phenol  (cytosol)

2. NADPH:p-benzoquinone oxidoreductase (rxn03558), EC 1.6.5.6, 1.6.5.2
   NADPH + H+ + Chinone → NADP + Quinol  (cytosol)

3. Acylamide aminohydrolase (rxn03869), EC 3.5.1.4
   H2O + Benzamide → NH3 + Benzoate  (cytosol)

4. Nitrile aminohydrolase (rxn03870), EC 3.5.5.1
   2 H2O + Cyanobenzene ⇌ NH3 + Benzoate  (cytosol)